One subsystem of Path2Models BMID000000141480, a genome-scale metabolic model of Bordetella pertussis (strain CS): 3 reactions and 7 genes.
The model assigns no subsystems; reactions are grouped by the KEGG pathway of their KEGG reaction, so a group may be only a fragment of its pathway. Arrows are two-way because the pipeline did not curate directions.

- H(+) + NADH(2-) + 3-oxoadipyl-CoA(5-) <-> 3-hydroxyadipyl-CoA + NAD(+) in the intracellular. (S)-3-hydroxyacyl-CoA:NAD+ oxidoreductase (EC 1.1.1.157, 1.1.1.35), encoded by BPTD_0215. KEGG R06941.
- H2O + 2,3-didehydroadipoyl-CoA <-> 3-hydroxyadipyl-CoA in the intracellular. (3S)-3-hydroxyacyl-CoA hydro-lyase (EC 4.2.1.17), encoded by BPTD_0028 or BPTD_0143 or BPTD_3159 or BPTD_3236 or BPTD_3261. KEGG R06942.
- FAD + cis-3,4-dehydroadipyl-CoA <-> FADH2 + 2,3-didehydroadipoyl-CoA in the intracellular. R06943 (EC 1.3.99.-), encoded by BPTD_3265. KEGG R06943.

Subsystem: Caprolactam degradation